GCF_964063355.1_Latilactobacillus_curvatus_CIRM-BIA2781_protein_gapfilled_noO2_appliedMedium (Shinzen31/content): Phenylalanine, tyrosine and tryptophan biosynthesis
Organism: an organism or community that the file does not name
4 reactions and 4 genes.
The model file names no subsystems; reactions are grouped by the subsystem or pathway that their identifiers have in BiGG, VMH, KEGG or MetaCyc, so a group may be only a fragment of its pathway.

reaction | equation | compartment | EC | gene rule | PMID
Shikimate:NADP+ 3-oxidoreductase | Shikimate + NADP <-> 3-Dehydroshikimate + NADPH + H+ | cytosol | 1.1.1.25, 1.1.1.282 | WP_367370085.1 | -
ATP:shikimate 3-phosphotransferase | ATP + Shikimate -> 3-phosphoshikimate + ADP + H+ | cytosol | 2.7.1.71 | WP_128530592.1 | -
Phosphoenolpyruvate:D-erythrose-4-phosphate C-(1-carboxyvinyl)transferase (phosphate hydrolysing, 2-carboxy-2-oxoethyl-forming) | H2O + Phosphoenolpyruvate + D-Erythrose4-phosphate -> Phosphate + DAHP | cytosol | 2.5.1.54, 4.1.2.15 | WP_148485169.1 | -
2-Dehydro-3-deoxy-D-arabino-heptonate 7-phosphate phosphate-lyase (cyclyzing) | DAHP -> 5-Dehydroquinate + Phosphate | cytosol | 4.2.3.4 | WP_367370272.1 | -